Citric acid cycle in Staphylococcus epidermidis NIHLM021
Subsystem of AGORA2 Staphylococcus epidermidis NIHLM021, a genome-scale metabolic model of Staphylococcus epidermidis NIHLM021, version 2.01. It holds 20 reactions and 26 genes.

reaction | equation | compartment | EC | gene rule | PMID
aconitase (half-reaction A, Citrate hydro-lyase) | Citrate ⇌ cis-Aconitate + Water | cytosol | 4.2.1.3 | unknown gene and (HMPREF9982_RS07890 or WP_002456207.1) | -
aconitase (half-reaction B, Isocitrate hydro-lyase) | cis-Aconitate + Water ⇌ Isocitrate | cytosol | 4.2.1.3 | unknown gene and (HMPREF9982_RS07890 or WP_002456207.1) | -
Isocitrate Dehydrogenase (NADP) | Isocitrate + Nicotinamide adenine dinucleotide phosphate → 2-Oxoglutarate + Carbon dioxide + Nicotinamide adenine dinucleotide phosphate - reduced | cytosol | 1.1.1.42 | 979212.3.1389_7.peg | -
2-oxoglutarate dehydrogenase | 2-Oxoglutarate + proton + Thiamine diphosphate → 3-Carboxy-1-hydroxypropyl-ThPP + Carbon dioxide | cytosol | 1.2.4.2 | 979212.3.1579_12.peg or 979212.3.1580_11.peg | -
3-Carboxy-1-hydroxypropyl-ThPP:lipoamide | 3-Carboxy-1-hydroxypropyl-ThPP + lipoamide ⇌ S-Succinyldihydrolipoamide + Thiamine diphosphate | cytosol | 1.2.4.2 | 979212.3.1579_12.peg or 979212.3.1580_11.peg | -
Oxaloacetate synthase, reversible | Citrate + Coenzyme A + proton ⇌ Acetyl-CoA + Water + Oxaloacetate | cytosol | 2.3.3.1, 2.3.3.3, 4.1.3.7 | 979212.3.1390.peg | -
Malate Dehydrogenase | L-malate + Nicotinamide adenine dinucleotide ⇌ proton + Nicotinamide adenine dinucleotide - reduced + Oxaloacetate | cytosol | 1.1.1.299, 1.1.1.37 | 979212.3.263_38.peg | -
ITP oxaloacetate carboxy lyase adding ITP phosphoenolpyruvate forming, irreversible | ITP(3-) + Oxaloacetate → Carbon dioxide + IDP(3-) + Phosphoenolpyruvate | cytosol | - | HMPREF9982_RS11095 or WP_001830125.1 | -
phosphoenolpyruvate carboxykinase | ATP + Oxaloacetate → ADP + Carbon dioxide + Phosphoenolpyruvate | cytosol | 4.1.1.49 | 979212.3.545_20.peg | -
succinate dehyrdogenase | Flavin adenine dinucleotide reduced + Ubiquinone-8 ⇌ Flavin adenine dinucleotide oxidized + Ubiquinol-8 | cytosol | 1.3.99.1 | ((HMPREF9982_RS10870 or sdhA) and HMPREF9982_RS10875) or HMPREF9982_RS10865 | -
fumarate reductase | Fumarate + Ubiquinol-8 → Ubiquinone-8 + Succinate | cytosol | 1.3.99.1 | - | -
succinate dehydrogenase | Flavin adenine dinucleotide oxidized + Succinate → Flavin adenine dinucleotide reduced + Fumarate | cytosol | - | HMPREF9982_RS10875 and (HMPREF9982_RS10870 or sdhA) and HMPREF9982_RS10865 | -
Fumarase | Fumarate + Water ⇌ L-malate | cytosol | 4.2.1.2 | 979212.3.649_36.peg | -
(S)-Malate:FAD oxidoreductase, irreversible | Flavin adenine dinucleotide oxidized + L-malate → Flavin adenine dinucleotide reduced + Oxaloacetate | cytosol | - | lqo or HMPREF9982_RS00475 or HMPREF9982_RS05905 or HMPREF9982_RS01665 | -
Malate dehydrogenase (ubiquinone 8 as acceptor) | L-malate + Ubiquinone-8 → Oxaloacetate + Ubiquinol-8 | cytosol | 1.1.5.4 | 979212.3.1174_40.peg or 979212.3.978_40.peg | -
Malate dehydrogenase (menaquinone 8 as acceptor) | L-malate + Menaquinone 8 → Menaquinol 8 + Oxaloacetate | cytosol | 1.1.5.4 | 979212.3.1174_40.peg or 979212.3.978_40.peg | -
succinate dehydrogenase (irreversible) | Ubiquinone-8 + Succinate → Fumarate + Ubiquinol-8 | cytosol | 1.3.5.2 | 979212.3.171_28.peg or 979212.3.172_27.peg or 979212.3.173_32.peg | -
succinate dehydrogenase (irreversible) (menaquinone8) | Menaquinone 8 + Succinate → Fumarate + Menaquinol 8 | cytosol | - | 979212.3.171_28.peg or 979212.3.172_27.peg or 979212.3.173_32.peg | -
succinyl-CoA synthetase (ADP-forming) | ATP + Coenzyme A + Succinate ⇌ ADP + hydrogenphosphate + Succinyl-CoA | cytosol | 6.2.1.5 | 979212.3.89_20.peg or 979212.3.90_21.peg | -
succinyl-CoA:enzyme N6-(dihydrolipoyl)lysine S-succinyltransferase, irreversible | dihydrolipoamide + Succinyl-CoA → S-Succinyldihydrolipoamide + Coenzyme A | cytosol | - | 979212.3.1579_12.peg or 979212.3.1580_11.peg | -

Genes: 979212.3.1579_12.peg, 979212.3.1580_11.peg, HMPREF9982_RS07890, WP_002456207.1, 979212.3.649_36.peg, 979212.3.1389_7.peg, lqo, HMPREF9982_RS00475, HMPREF9982_RS05905, HMPREF9982_RS01665, 979212.3.263_38.peg, 979212.3.1174_40.peg, 979212.3.978_40.peg, HMPREF9982_RS11095, WP_001830125.1, 979212.3.1390.peg, 979212.3.545_20.peg, HMPREF9982_RS10875, HMPREF9982_RS10870, sdhA, HMPREF9982_RS10865, 979212.3.171_28.peg, 979212.3.172_27.peg, 979212.3.173_32.peg, 979212.3.89_20.peg, 979212.3.90_21.peg